One subsystem of 1496.3073.PATRIC.KEGGprot.bhi (csbl/cdifficile_diet_interactions), a genome-scale metabolic model of an organism or community that the file does not name: 8 reactions and 13 genes.
The model file names no subsystems; reactions are grouped by the subsystem or pathway that their identifiers have in BiGG, VMH, KEGG or MetaCyc, so a group may be only a fragment of its pathway.
Identifiers like cdf:CD630_26780 are KEGG genes, often of other species, which seem to stand in for this genome's matching genes.

reaction | equation | compartment | EC | gene rule | PMID
Acetoacetyl-CoA:acetate CoA-transferase | Acetate + Acetoacetyl-CoA ⇌ Acetyl-CoA + Acetoacetate | cytosol | 2.8.3.-, 2.8.3.8 | cdf:CD630_26780 or cdc:CD196_2518 | -
2-Hydroxybutyrate:NAD+ oxidoreductase | 2-Hydroxybutyrate + NAD ⇌ 2-Oxobutyrate + NADH + H+ | cytosol | 1.1.1.27 | cdf:CD630_21640 | -
Propanoate:CoA ligase (ADP-forming) | Propionate + ATP + CoA ⇌ Propionyl-CoA + ADP + Phosphate | cytosol | 6.2.1.13 | tgg:A3K92_07265 | -
PTAALT-RXN | Phosphate + Propionyl-CoA ⇌ Propionyl phosphate + CoA | cytosol | 2.3.1.-, 2.3.1.222, 2.3.1.8 | rtg:NCTC13098_06494 or pdc:CDIF630_02124 or cdf:CD630_26830 | -
ATP:propanoate phosphotransferase | ATP + Propionate ⇌ ADP + Propionyl phosphate | cytosol | 2.7.2.1, 2.7.2.15 | cdf:CD630_11750 | -
Lactoyl-CoA hydro-lyase | Lactoyl-CoA ⇌ Acrylyl-CoA + H2O | cytosol | 4.2.1.54 | cno:NT01CX_2368 or dmi:Desmer_1800 or meg:DKB62_04100 | -
Propane-1,3-diol:NAD+ 1-oxidoreductase | Propanal + NADH + H+ ⇌ Optal + NAD | cytosol | 1.1.1.1, 1.1.1.202 | pdc:CDIF630_02111 | -
Glycerone-Phosphate Phosphate-Lyase (Methylglyoxal-Forming) | Glycerone-phosphate → Phosphate + 2-Oxopropanal | cytosol | 4.2.3.3 | cdf:CD630_11530 | -

Genes: cdf:CD630_26780, cdc:CD196_2518, cdf:CD630_21640, tgg:A3K92_07265, cno:NT01CX_2368, dmi:Desmer_1800, meg:DKB62_04100, rtg:NCTC13098_06494, pdc:CDIF630_02124, cdf:CD630_26830, pdc:CDIF630_02111, cdf:CD630_11530, cdf:CD630_11750

Subsystem: Propanoate metabolism